Pathway: Glycolysis / Gluconeogenesis - Ehrlichia chaffeensis Arkansas
KEGG pathway ech00010
Organism: Ehrlichia chaffeensis Arkansas (Prokaryotes > Bacteria > Alphaproteobacteria > Ehrlichia)
The steps and any description are KEGG's general ones. This genome's genes are matched to them by orthology.
Class: Metabolism > Carbohydrate metabolism

Pyruvate oxidation, pyruvate => acetyl-CoA (module M00307, complete in this genome)
Step 1: Pyruvate + Thiamin diphosphate => 2-(alpha-Hydroxyethyl)thiamine diphosphate. Pyruvate + Thiamin diphosphate <=> 2-(alpha-Hydroxyethyl)thiamine diphosphate + CO2 (R00014, EC 1.2.4.1). Catalysed by pyruvate dehydrogenase E1 component subunit alpha: pdhA (ECH_0220); pyruvate dehydrogenase E1 component subunit beta: ECH_0149.
Step 2: 2-(alpha-Hydroxyethyl)thiamine diphosphate + Enzyme N6-(lipoyl)lysine <=> [Dihydrolipoyllysine-residue acetyltransferase] S-acetyldihydrolipoyllysine + Thiamin diphosphate (R03270, EC 1.2.4.1). Catalysed by pyruvate dehydrogenase E1 component subunit alpha: pdhA; pyruvate dehydrogenase E1 component subunit beta: ECH_0149.
Step 3: [Dihydrolipoyllysine-residue acetyltransferase] S-acetyldihydrolipoyllysine <=> Acetyl-CoA + Enzyme N6-(dihydrolipoyl)lysine. Acetyl-CoA + Enzyme N6-(dihydrolipoyl)lysine <=> CoA + [Dihydrolipoyllysine-residue acetyltransferase] S-acetyldihydrolipoyllysine (R02569, EC 2.3.1.12). Catalysed by pyruvate dehydrogenase E2 component (dihydrolipoyllysine-residue acetyltransferase): pdhC (ECH_0098).
  Alternative to steps 1-3: Pyruvate => Acetyl-CoA. Pyruvate + CoA + NAD+ <=> Acetyl-CoA + CO2 + NADH + H+ (R00209, EC 1.2.1.104). Catalysed by pyruvate dehydrogenase E1 component subunit alpha: pdhA; pyruvate dehydrogenase E1 component subunit beta: ECH_0149; dihydrolipoyl dehydrogenase: lpdA-1 (ECH_0509), lpdA-2 (ECH_0992); pyruvate dehydrogenase E2 component (dihydrolipoyllysine-residue acetyltransferase): pdhC.
Step 4: Enzyme N6-(dihydrolipoyl)lysine <=> Enzyme N6-(lipoyl)lysine. Enzyme N6-(dihydrolipoyl)lysine + NAD+ <=> Enzyme N6-(lipoyl)lysine + NADH + H+ (R07618, EC 1.8.1.4). Catalysed by dihydrolipoyl dehydrogenase: lpdA-1, lpdA-2.

Gluconeogenesis, oxaloacetate => fructose-6P (module M00003, partly present)
Step 1: Oxaloacetate => Phosphoenolpyruvate. Reaction R00431 or R00726 or R00341. No gene is listed for this step.
Step 2: Phosphoenolpyruvate <=> 2-Phospho-D-glycerate. 2-Phospho-D-glycerate <=> Phosphoenolpyruvate + H2O (R00658, EC 4.2.1.11). Catalysed by enolase 1/2/3: eno (ECH_0544).
Step 3: 2-Phospho-D-glycerate <=> 3-Phospho-D-glycerate (R01518, EC 5.4.2.12). Catalysed by 2,3-bisphosphoglycerate-independent phosphoglycerate mutase: gpmI (ECH_0505).
Step 4: 3-Phospho-D-glycerate <=> 3-Phospho-D-glyceroyl phosphate. ATP + 3-Phospho-D-glycerate <=> ADP + 3-Phospho-D-glyceroyl phosphate (R01512, EC 2.7.2.3). Catalysed by phosphoglycerate kinase: pgk (ECH_0055).
Step 5: 3-Phospho-D-glyceroyl phosphate <=> D-Glyceraldehyde 3-phosphate. D-Glyceraldehyde 3-phosphate + Orthophosphate + NAD+ <=> 3-Phospho-D-glyceroyl phosphate + NADH + H+ (R01061, EC 1.2.1.12). Catalysed by glyceraldehyde 3-phosphate dehydrogenase (phosphorylating): gap (ECH_0011).
Step 6: D-Glyceraldehyde 3-phosphate <=> Glycerone phosphate (R01015, EC 5.3.1.1). Catalysed by triosephosphate isomerase (TIM): tpiA (ECH_0646).
Step 7: Glycerone phosphate + D-Glyceraldehyde 3-phosphate <=> D-Fructose 1,6-bisphosphate. D-Fructose 1,6-bisphosphate <=> Glycerone phosphate + D-Glyceraldehyde 3-phosphate (R01068, EC 4.1.2.13). Catalysed by fructose-bisphosphate aldolase, class I: fba (ECH_0097).
Step 8: D-Fructose 1,6-bisphosphate => D-Fructose 6-phosphate. D-Fructose 1,6-bisphosphate + H2O <=> D-Fructose 6-phosphate + Orthophosphate (R00762, EC 3.1.3.11). Catalysed by fructose-1,6-bisphosphatase II: glpX (ECH_0356).

Further reactions
  Pyruvate <=> Phosphoenolpyruvate. ATP + Pyruvate + Orthophosphate <=> AMP + Phosphoenolpyruvate + Diphosphate (R00206, EC 2.7.9.1). Catalysed by pyruvate, orthophosphate dikinase: ppdK (ECH_0330).

Modules complete in this genome
  Pyruvate oxidation, pyruvate => acetyl-CoA (M00307)
